Cardiolipin Biosynthesis CL(10:0/20:0/21:0/23:0) (SMP0178983)

Organism: Homo sapiens
Category: Metabolite Pathway / Metabolic

Description
Cardiolipin (CL) is an important component of the inner mitochondrial membrane where it constitutes about 20% of the total lipid composition. It is essential for the optimal function of numerous enzymes that are involved in mitochondrial energy metabolism (Wikipedia). Cardiolipin biosynthesis occurs mainly in the mitochondria, but there also exists an alternative synthesis route for CDP-diacylglycerol that takes place in the endoplasmic reticulum. This second route may supplement this pathway. All membrane-localized enzymes are coloured dark green in the image. First, dihydroxyacetone phosphate (or glycerone phosphate) from glycolysis is used by the cytosolic enzyme glycerol-3-phosphate dehydrogenase [NAD(+)] to synthesize sn-glycerol 3-phosphate. Second, the mitochondrial outer membrane enzyme glycerol-3-phosphate acyltransferase esterifies an acyl-group to the sn-1 position of sn-glycerol 3-phosphate to form 1-acyl-sn-glycerol 3-phosphate (lysophosphatidic acid or LPA). Third, the enzyme 1-acyl-sn-glycerol-3-phosphate acyltransferase converts LPA into phosphatidic acid (PA or 1,2-diacyl-sn-glycerol 3-phosphate) by esterifying an acyl-group to the sn-2 position of the glycerol backbone. PA is then transferred to the inner mitochondrial membrane to continue cardiolipin synthesis. Fourth, magnesium-dependent phosphatidate cytidylyltransferase catalyzes the conversion of PA into CDP-diacylglycerol. Fifth, CDP-diacylglycerol--glycerol-3-phosphate 3-phosphatidyltransferase synthesizes phosphatidylglycerophosphate (PGP). Sixth, phosphatidylglycerophosphatase and protein-tyrosine phosphatase dephosphorylates PGP to form phosphatidylglycerol (PG). Last, cardiolipin synthase catalyzes the synthesis of cardiolipin by transferring a phosphatidyl group from a second CDP-diacylglycerol to PG. It requires a divalent metal cation cofactor.

References
PMID 16678169, PMID 21173190, PMID 22409430, PMID 16460752, PMID 24549054, PMID 7772607, PMID 14702039, PMID 17974005